AGORA2 Staphylococcus aureus subsp aureus CGS03: Histidine metabolism
Organism: Staphylococcus aureus subsp aureus CGS03
16 reactions and 15 genes.

1. ATP phosphoribosyltransferase (ATPPRT), EC 2.4.2.17
   ATP + 5-Phospho-alpha-D-ribose 1-diphosphate => Diphosphate + 1-(5-Phosphoribosyl)-ATP  (cytosol)
   Genes: 543540.3.1553_2.peg

2. phosphoribosyl-ATP pyrophosphatase (PRATPP), EC 3.6.1.31
   H2O + 1-(5-Phosphoribosyl)-ATP => H+ + Diphosphate + 1-(5-Phosphoribosyl)-AMP  (cytosol)
   Genes: 543540.3.1545_5_4.peg

3. phosphoribosyl-AMP cyclohydrolase (PRAMPC), EC 3.5.4.19
   H2O + 1-(5-Phosphoribosyl)-AMP => 1-(5-Phosphoribosyl)-5-[(5-phosphoribosylamino)methylideneamino]imidazole-4-carboxamide  (cytosol)
   Genes: 543540.3.1545_5_4.peg

4. 1-(5-phosphoribosyl)-5-[(5-phosphoribosylamino)methylideneamino)imidazole-4-carboxamide isomerase (PRMICI), EC 5.3.1.16
   1-(5-Phosphoribosyl)-5-[(5-phosphoribosylamino)methylideneamino]imidazole-4-carboxamide <=> 5-[(5-phospho-1-deoxyribulos-1-ylamino)methylideneamino]-1-(5-phosphoribosyl)imidazole-4-carboxamide  (cytosol)
   Genes: 543540.3.1547_6.peg

5. Imidazole-glycerol-3-phosphate synthase (IG3PS), EC 2.4.2.-
   L-glutamine + 5-[(5-phospho-1-deoxyribulos-1-ylamino)methylideneamino]-1-(5-phosphoribosyl)imidazole-4-carboxamide => 5-Amino-1-(5-Phospho-D-ribosyl)imidazole-4-carboxamide + D-erythro-1-(Imidazol-4-yl)glycerol 3-phosphate + L-glutamate + H+  (cytosol)
   Genes: 543540.3.1548_7.peg

6. imidazoleglycerol-phosphate dehydratase (IGPDH), EC 4.2.1.19
   D-erythro-1-(Imidazol-4-yl)glycerol 3-phosphate => H2O + 3-(Imidazol-4-yl)-2-oxopropyl phosphate  (cytosol)
   Genes: 543540.3.1549_8.peg

7. Histidinol-phosphate aminotransferase (EC 2.6.1.9) (HSTPTr)
   2-Oxoglutarate + L-Histidinol phosphate <=> L-glutamate + 3-(Imidazol-4-yl)-2-oxopropyl phosphate  (cytosol)
   Genes: CGSSA03_RS24535 and CGSSA03_RS23850

8. histidinol-phosphatase (HISTP), EC 3.1.3.15
   H2O + L-Histidinol phosphate => L-Histidinol + phosphate  (cytosol)

9. histidinol dehydrogenase (HISTD), EC 1.1.1.23
   H2O + L-Histidinol + 2 NAD+ => 3 H+ + L-histidine + 2 NADH  (cytosol)
   Genes: 543540.3.1551_15.peg

10. L-histidinol:NAD+ oxidoreductase (HISTDOX)
   L-Histidinol + NAD+ <=> H+ + L-Histidinal + NADH  (cytosol)
   Genes: CGSSA03_RS23855

11. L-histidinal:NAD+ oxidoreductase (HISTLOX)
   H2O + L-Histidinal + NAD+ => 2 H+ + L-histidine + NADH  (cytosol)
   Genes: CGSSA03_RS23855

12. Imidazole Acetaldeyde Dehydrogenase (IMACTD), EC 1.2.1.3
   H2O + imidazole-4-acetaldehyde + NAD+ => 2 H+ + imidazol-4-ylacetate + NADH  (cytosol)
   Genes: CGSSA03_RS27340 or CGSSA03_RS25010

13. iad[c] amidohydrolase (INHINDH), EC 3.5.1.4
   H2O + Indole-3-acetamide => indole-3-acetate + Ammonium  (cytosol)
   Genes: CGSSA03_RS27815

14. Urocanase (URCN), EC 4.2.1.49
   H2O + Urocanate => 4-Imidazolone-5-propanoate  (cytosol)
   Genes: CGSSA03_RS22770

15. Imidazolonepropionase (IZPN), EC 3.5.2.7
   4-Imidazolone-5-propanoate + H2O => N-Formimidoyl-L-glutamate + H+  (cytosol)
   Genes: CGSSA03_RS22775

16. formimidoylglutamase (FGLU), EC 3.5.3.8
   N-Formimidoyl-L-glutamate + H2O + H+ => Formamide + L-glutamate  (cytosol)
   Genes: CGSSA03_RS27665